One subsystem of Gut microbiome atlas model msp_1003, a genome-scale metabolic model of [Eubacterium] sp. CAG:841 (metagenomic species pangenome msp_1003): 4 reactions.
The model file names no subsystems; reactions are grouped by the subsystem or pathway that their identifiers have in BiGG, VMH, KEGG or MetaCyc, so a group may be only a fragment of its pathway.

1. ATP:pyridoxal 5'-phosphotransferase, EC 2.7.1.35
   ATP + Pyridoxal => ADP + Pyridoxal phosphate  (cytosol)

2. Pyridoxine:NADP+ 4-oxidoreductase, EC 1.1.1.65
   NADPH + H+ + Pyridoxal => NADP + Pyridoxol  (cytosol)

3. ATP:pyridoxal 5'-phosphotransferase, EC 2.7.1.35
   ATP + Pyridoxol => ADP + Pyridoxine phosphate  (cytosol)

4. ATP:pyridoxal 5'-phosphotransferase, EC 2.7.1.35
   ATP + PM => ADP + Pyridoxamine phosphate  (cytosol)

Subsystem: Vitamin B6 metabolism